A KEGG organism pathway
Organism: Vibrio cholerae O1 2012EL-2176 (Prokaryotes > Bacteria > other Gammaproteobacteria > Vibrio)
Projected from a reference pathway through KEGG orthologs, so not all of it need apply to this organism.

Interactions and regulation (reference wiring, genes placed by orthology)
EN18_08165 [ptsI] activates EN18_08170 [ptsH] by phosphorylation.
EN18_08170 [ptsH] activates the complex of EN18_08160 [crr] + EN18_13165 [ptsG], EN18_08305 [nagE], EN18_08160 [crr], EN18_01655 [scrA], the complex of EN18_07895 [treB] + EN18_08160 [crr], the complex of murP + EN18_08160 [crr], the complex of EN18_09700 [celB] + EN18_09695 [celA] + EN18_09705 [celC], EN18_03465 [mtlA] and the complex of EN18_04885 [ulaC] + EN18_04890 [ulaB] by phosphorylation.
The complex of EN18_08160 [crr] + EN18_13165 [ptsG] is linked to D-Glucose 6-phosphate (relation type not given).
EN18_08305 [nagE] is linked to N-Acetyl-D-glucosamine 6-phosphate (relation type not given).
EN18_08160 [crr] is linked to Maltose 6'-phosphate/D-Glucose 6-phosphate (relation type not given).
EN18_01655 [scrA] is linked to Sucrose 6-phosphate (relation type not given).
EN18_08160 [crr] is linked to Arbutin 6-phosphate/Salicin 6-phosphate/6-Phospho-beta-D-glucosyl-(1,4)-D-glucose (relation type not given).
The complex of murP + EN18_08160 [crr] is linked to N-Acetylmuramic acid 6-phosphate (relation type not given).
The complex of EN18_07895 [treB] + EN18_08160 [crr] is linked to alpha,alpha'-Trehalose 6-phosphate (relation type not given).
EN18_03465 [mtlA] is linked to D-Mannitol 1-phosphate (relation type not given).
The complex of EN18_04885 [ulaC] + EN18_04890 [ulaB] is linked to L-Ascorbate 6-phosphate (relation type not given).
The complex of EN18_09700 [celB] + EN18_09695 [celA] + EN18_09705 [celC] is linked to N,N'-Diacetylchitobiose 6'-phosphate/6-Phospho-beta-D-glucosyl-(1,4)-D-glucose (relation type not given).
EN18_08165 [ptsI] activates EN18_01015 [fruB]/EN18_08170 [ptsH] by phosphorylation.
EN18_01015 [fruB]/EN18_08170 [ptsH] activates EN18_01005 [fruA]/EN18_12255 [fruAb]/EN18_12240 [fruB] by phosphorylation.
D-Glucose is linked to the complex of EN18_08160 [crr] + EN18_13165 [ptsG] (relation type not given).
fruK is linked to beta-D-Fructose 1,6-bisphosphate (relation type not given).
N-Acetyl-D-glucosamine is linked to EN18_08305 [nagE] (relation type not given).
Maltose/D-Glucose is linked to EN18_08160 [crr] (relation type not given).
EN18_06770 [ptsP] activates EN18_15715 [ptsO] by phosphorylation.
EN18_15715 [ptsO] activates EN18_12260 [ptsN]/EN18_15705 [ptsN] by phosphorylation.
Sucrose is linked to EN18_01655 [scrA] (relation type not given).
Arbutin/Salicin/Cellobiose is linked to EN18_08160 [crr] (relation type not given).
Nitrogen is linked to EN18_12260 [ptsN]/EN18_15705 [ptsN] (relation type not given).
alpha,alpha-Trehalose is linked to the complex of EN18_07895 [treB] + EN18_08160 [crr] (relation type not given).
N-Acetylmuramate is linked to the complex of murP + EN18_08160 [crr] (relation type not given).
Mannitol is linked to EN18_03465 [mtlA] (relation type not given).
Ascorbate is linked to the complex of EN18_04885 [ulaC] + EN18_04890 [ulaB] (relation type not given).
Cellobiose/Chitobiose is linked to the complex of EN18_09700 [celB] + EN18_09695 [celA] + EN18_09705 [celC] (relation type not given).

Genes
EN18_08165: phosphoenolpyruvate-protein phosphotransferase [K08483; EC 2.7.3.9]
EN18_08170: PTS sugar transporter [K02784]
EN18_08160: PTS system glucose-specific transporter subunit IIA [K02777; EC 2.7.1.-]
EN18_13165: PTS glucose transporter subunit IIBC [K02779; EC 2.7.1.199]
EN18_08305: PTS N-acetylmuramic acid transporter subunit IIBC [K02804; EC 2.7.1.193]
EN18_01655: PTS system trehalose-specific transporter subunits IIBC [K02810; EC 2.7.1.211]
EN18_07895: PTS system trehalose(maltose)-specific transporter subunits IIBC [K02819; EC 2.7.1.201]
murP (EN18_17935): PTS system N-acetylmuramic acid transporter subunits IIBC [K11192; EC 2.7.1.192]
EN18_03465: PTS system mannitol-specific transporter subunit IICBA [K02800; EC 2.7.1.197]
EN18_09705: molecular chaperone TorD [K02759; EC 2.7.1.196, 2.7.1.205]
EN18_09695: cytochrome C biogenesis protein CcmE [K02760; EC 2.7.1.196, 2.7.1.205]
EN18_09700: PTS sugar transporter [K02761]
EN18_04885: PTS ascorbate-specific transporter subunit IIA [K02821; EC 2.7.1.194]
EN18_04890: PTS ascorbate-specific subunit IIBC [K02822; EC 2.7.1.194]
EN18_01015: bifunctional PTS system fructose-specific transporter subunit IIA/HPr protein [K11183; EC 2.7.1.202]
EN18_01005: PTS fructose transporter subunit IIBC [K02770; EC 2.7.1.202]
EN18_12255: PTS fructose transporter subunit IIB [K02769; EC 2.7.1.202]
EN18_12240: PTS fructose transporter subunit IIA [K02768; EC 2.7.1.202]
fruK (EN18_01010): 1-phosphofructokinase [K00882; EC 2.7.1.56]
EN18_06770: phosphoenolpyruvate-protein phosphotransferase [K08484; EC 2.7.3.9]
EN18_15715: phosphate ABC transporter permease [K08485]
EN18_12260: PTS fructose transporter subunit IIA [K02806; EC 2.7.1.-]
EN18_15705: PTS sugar transporter [K02806; EC 2.7.1.-]

This pathway is Phosphotransferase system (PTS) - Vibrio cholerae O1 2012EL-2176.
KEGG pathway vcq02060
Class: Environmental Information Processing > Membrane transport
